iCW773 (harounbensaadi/GSM-Corynebacterium-glutamicum), a genome-scale metabolic model of Corynebacterium glutamicum ATCC 13032: subsystems with one or two reactions
The model file names no subsystems; reactions are grouped by the subsystem or pathway that their identifiers have in BiGG, VMH, KEGG or MetaCyc, so a group may be only a fragment of its pathway.

Glycine, serine and threonine metabolism
- Betaine aldehyde + H2O + NAD+ => Glycine betaine + 2 H+ + NADH in the cytosol. betaine-aldehyde dehydrogenase (EC 1.2.1.8), encoded by cg0637. Closed in the default model.

Alternate Carbon and Nitrogen source, Amines and Polyamines Metabolism
- Betaine aldehyde + H2O + NADP+ => Glycine betaine + 2 H+ + NADPH in the cytosol. betaine-aldehyde dehydrogenase (EC 1.2.1.8), encoded by cg0637. Closed in the default model.

Butanoate metabolism
- CO2 + H2O => H+ + Bicarbonate in the cytosol. HCO3 equilibration reaction (EC 4.2.1.1), encoded by cg2954.

Sulfur metabolism
- 5 H+ + 3 NADPH + Sulfite => 3 H2O + Hydrogen sulfide + 3 NADP+ in the cytosol. sulfite reductase (NADPH2), encoded by cg3118 and cg3119.

Fatty acid biosynthesis
- ATP + Holo-[carboxylase] + CO2 + H2O => ADP + carboxybiotin-carboxyL_carrier protein + 2 H+ + Phosphate in the cytosol. Biotin carboxylase (EC 6.3.4.14, 6.4.1.1), no gene assigned. Closed in the default model.

Glyoxylate Metabolism
- ATP + (R)-Glycerate => 3-Phospho D glycerate + ADP + H+ in the cytosol. glycerate kinase (EC 2.7.1.31), encoded by cg2283. Closed in the default model.

Inositol phosphate metabolism
- D_Glucose 6-phosphate => 1D_myo-Inositol 3-phosphate in the cytosol. myo-inositol 1-phosphate synthase (EC 5.5.1.4), encoded by cg3323. Closed in the default model.

Lipopolysaccharide Biosynthesis / Recycling
- (R)-3-HydroxytetradecanoyL_[acyL_carrier protein] + UDP-3-O-(3-hydroxytetradecanoyl) D glucosamine => acyl carrier protein + H+ + UDP-2,3_Bis(3-hydroxytetradecanoyl)glucosamine in the cytosol. UDP-3-O-(3-hydroxymyristoyl)glucosamine acyltransferase (EC 2.3.1.191), encoded by cg1578 or cg2472 or cg3050 or cg3163 or cg3200. Closed in the default model.
- (R)-3-HydroxytetradecanoyL_[acyL_carrier protein] + UDP-N-acetyL D glucosamine => acyl carrier protein + UDP-3-O-(3-hydroxytetradecanoyl)-N-acetylglucosamine in the cytosol. UDP-N-acetylglucosamine acyltransferase (EC 2.3.1.129), encoded by cg1578 or cg2472 or cg3050 or cg3163 or cg3200. Closed in the default model.

Methylglyoxal Metabolism
- H2O + (R) S Lactoylglutathione => Reduced glutathione + H+ + D_Lactate in the cytosol. hydroxyacylglutathione hydrolase (EC 3.1.2.6), encoded by cg0071. Closed in the default model.
- Reduced glutathione + Methylglyoxal => (R) S Lactoylglutathione in the cytosol. lactoylglutathione lyase (EC 4.4.1.5), encoded by cg1073. Closed in the default model.

Murein Recycling
- N-Acetyl-D-glucosamine(anhydrous)N-Acetylmuramyl-tetrapeptide + H2O => L alanine D glutamate Meso-2,6 Diaminoheptanedioate D alanine + N-AcetyL_D_glucosamine(anhydrous)N-Acetylmuramic acid in the cytosol. N-AcetyL_D_glucosamine(anhydrous)N-AcetylmuramyL_tetrapeptide amidase, encoded by cg0789. Closed in the default model.

Nucleotide Metabolism
- ATP + dAMP <=> ADP + dADP in the cytosol. adenylate kinase (EC 2.7.4.3), encoded by cg0648.

Biomass and maintenance functions
- ATP + H2O => ADP + H+ + Phosphate in the cytosol. nucleoside-triphosphatase (ATP) (EC 3.6.1.15, 3.6.1.3, 3.6.1.5), no gene assigned.
- ATP + H2O => ADP + H+ + Phosphate in the cytosol. ATP maintenance requirement (EC 3.6.1.15, 3.6.1.3, 3.6.1.5), no gene assigned.

ROS Detoxification
- 2 Hydrogen peroxide => 2 H2O + O2 in the cytosol. catalase (EC 1.11.1.21, 1.11.1.6), encoded by cg0310. Closed in the default model.
- 2 H+ + 2 Superoxide anion => Hydrogen peroxide + O2 in the cytosol. superoxide dismutase (EC 1.15.1.1), encoded by cg3237. Closed in the default model.

Respiration
- ATP + Phosphate <=> ADP + Diphosphate in the cytosol. polyphosphate kinase, no gene assigned.